Pyruvate metabolism in Staphylococcus aureus subsp aureus RN4220
Subsystem of AGORA2 Staphylococcus aureus subsp aureus RN4220, a genome-scale metabolic model of Staphylococcus aureus subsp aureus RN4220, version 2.01. It holds 22 reactions and 26 genes.

- Aminoacetaldehyde + H2O + NAD+ ⇌ Glycine + 2 H+ + NADH in the cytosol. aldehyde dehydrogenase (aminoacetaldehyde, nad[c]) (EC 1.2.1.3), encoded by GG5_RS0100750 or GG5_RS0111735. MetaNetX MNXR27865.
- (R)-Acetoin + NAD+ → Diacetyl + H+ + NADH in the cytosol. acetoin dehydrogenase (EC 1.1.1.5), encoded by GG5_RS0105360. MetaNetX MNXR15024.
- CO2 + NADH + Succinyl-CoA → 2-Oxoglutarate + CoA + NAD+ in the cytosol. 2-Oxogluterate synthase (EC 1.2.4.2, 1.8.1.4, 2.3.1.61), encoded by GG5_RS0105480 or GG5_RS0105475. MetaNetX MNXR595.
- D-Glyceraldehyde + H+ + NADH ⇌ Glycerol + NAD+ in the cytosol. alcohol dehydrogenase (glycerol) (EC 1.1.1.1), encoded by GG5_RS0103080 or GG5_RS0112460. MetaNetX MNXR68334.
- glycerone + Phosphoenolpyruvate → Dihydroxyacetone phosphate + Pyruvate in the cytosol. Dihydroxyacetone phosphotransferase (EC 2.7.1.121), encoded by GG5_RS0108330 or GG5_RS0108330 or GG5_RS0108335 or GG5_RS0108340. MetaNetX MNXR1539.
- D-lactate + NAD+ ⇌ H+ + NADH + Pyruvate in the cytosol. D-Lactate Dehydrogenase (EC 1.1.1.28), encoded by GG5_RS0101795 or GG5_RS0101590. Rhea 16372; KEGG R00704; MetaNetX MNXR101037.
- CoA + Pyruvate → Acetyl-CoA + Formate in the cytosol. pyruvate formate lyase (EC 2.3.1.54), encoded by GG5_RS0103435 or GG5_RS0103440. MetaNetX MNXR4175.
- Acetaldehyde + CoA + NAD+ ⇌ Acetyl-CoA + H+ + NADH in the cytosol. acetaldehyde dehydrogenase (acetylating) (EC 1.2.1.10), encoded by GG5_RS0103080. MetaNetX MNXR353.
- Acetyl-CoA + Carboxybiotin-carboxyl-carrier protein → Holocarboxylase (biotin covalent bound to Lys residue of apoC) + Malonyl-CoA in the cytosol. Acetyl-CoA:carbon-dioxide ligase (ADP-forming) (EC 6.4.1.2), encoded by GG5_RS0100715 and GG5_RS0100710. MetaNetX MNXR48676.
- Acetyl-CoA + phosphate ⇌ Acetyl phosphate + CoA in the cytosol. phosphotransacetylase (EC 2.3.1.8), encoded by GG5_RS0112315. MetaNetX MNXR4502.
- Acetate + ATP ⇌ Acetyl phosphate + ADP in the cytosol. acetate kinase (EC 2.7.2.1), encoded by GG5_RS0100655. MetaNetX MNXR390.
- Acetyl phosphate + H2O → Acetate + H+ + phosphate in the cytosol. acylphosphatase (2) (EC 3.6.1.7), encoded by GG5_RS0105530. MetaNetX MNXR461.
- H2O + Pyruvate + Ubiquinone-8 → Acetate + CO2 + Ubiquinol-8 in the cytosol. pyruvate oxidase (EC 1.2.2.2), encoded by GG5_RS0101710 or GG5_RS0101710. MetaNetX MNXR55841.
- H+ + Pyruvate → Acetaldehyde + CO2 in the cytosol. pyruvate decarboxylase (EC 4.1.1.1), encoded by GG5_RS0103275. MetaNetX MNXR4550.
- H2O + (R)-S-lactoylglutathionate(1-) → Reduced glutathione + H+ + D-lactate in the cytosol. Hydroxyacylglutathione Hydrolase (EC 3.1.2.6), encoded by GG5_RS0106300. Rhea 25248; KEGG R01736; MetaNetX MNXR100353.
- 2 Ferricytochrome c + D-lactate → 2 Ferrocytochrome C + 2 H+ + Pyruvate in the cytosol. D-Lactate dehydrogenase irreversible (EC 1.1.2.4, 1.1.2.5), encoded by GG5_RS0101795 or GG5_RS0101590. MetaNetX MNXR68632.
- D-lactate + Ubiquinone-8 → Pyruvate + Ubiquinol-8 in the cytosol. D-lactate dehydrogenase (EC 1.1.2.4), encoded by GG5_RS0101795 or GG5_RS0101590. MetaNetX MNXR69308.
- H2O + (S)-lactaldehyde + NAD+ → 2 H+ + L-lactate + NADH in the cytosol. Lactaldehyde Dehydrogenase (EC 1.2.1.22), encoded by GG5_RS0103175. Rhea 14280; KEGG R01446; MetaNetX MNXR101018.
- 2 Ferricytochrome c + L-lactate → 2 Ferrocytochrome C + 2 H+ + Pyruvate in the cytosol. L-Lactate dehydrogenase, irreversible, encoded by GG5_RS0104670 or GG5_RS0103530.
- L-lactate + Ubiquinone-8 → Pyruvate + Ubiquinol-8 in the cytosol. L-Lactate dehydrogenase (ubiquinone) (EC 1.1.2.3), encoded by GG5_RS0104670 or GG5_RS0103530. MetaNetX MNXR55668.
- L-lactate + Menaquinone 8 → Menaquinol 8 + Pyruvate in the cytosol. L-Lactate dehydrogenase (menaquinone) (EC 1.1.2.3), encoded by GG5_RS0103530 or GG5_RS0104670. MetaNetX MNXR69304.
- L-malate + NADP+ → CO2 + NADPH + Pyruvate in the cytosol. Malic Enzyme (NADP) (EC 1.1.1.40), encoded by GG5_RS0100705. Rhea 18256; KEGG R00216; MetaNetX MNXR101443.

Genes: GG5_RS0100750, GG5_RS0111735, GG5_RS0103080, GG5_RS0100715, GG5_RS0100710, GG5_RS0100655, GG5_RS0105360, GG5_RS0105530, GG5_RS0105480, GG5_RS0105475, GG5_RS0112460, GG5_RS0108330, GG5_RS0108335, GG5_RS0108340, GG5_RS0101795, GG5_RS0101590, GG5_RS0106300, GG5_RS0103175, GG5_RS0104670, GG5_RS0103530, GG5_RS0100705, GG5_RS0103435, GG5_RS0103440, GG5_RS0101710, GG5_RS0112315, GG5_RS0103275